KBase model GCF_000022325.1: Inorganic Ion Transport and Metabolism
Organism: Caldicellulosiruptor bescii DSM 6725
7 reactions and 11 genes.
The model file names no subsystems; reactions are grouped by the subsystem or pathway that their identifiers have in BiGG, VMH, KEGG or MetaCyc, so a group may be only a fragment of its pathway.

- H2O [cytosol] + ATP [cytosol] + Cd2+ [cytosol] -> ADP [cytosol] + Phosphate [cytosol] + H+ [cytosol] + Cd2+ [extracellular space]. Cadmium-translocating P-type ATPase (EC 3.6.3.3, 3.6.3.46, 3.A.3.-.-), encoded by ATHE_RS11485.
- H2O [cytosol] + ATP [cytosol] + Fe2+ [extracellular space] -> ADP [cytosol] + Phosphate [cytosol] + H+ [cytosol] + Fe2+ [cytosol]. iron (II) transport via ABC system, encoded by feoB.
- H2O [cytosol] + ATP [cytosol] + Phosphate [extracellular space] <-> ADP [cytosol] + 2 Phosphate [cytosol] + H+ [cytosol]. phosphate-transporting ATPase (EC 3.6.3.27, 3.A.1.7.-, 7.3.2.1), encoded by ATHE_RS13905 and pstA and ATHE_RS09845 and pstB and pstC and ATHE_RS05805.
- H2O [cytosol] + ATP [cytosol] + Zn2+ [extracellular space] -> ADP [cytosol] + Phosphate [cytosol] + Zn2+ [cytosol] + H+ [cytosol]. zinc transport via ABC system (EC 3.A.1.15.-, 7.2.2.s), encoded by ATHE_RS11005 and ATHE_RS11010 and ATHE_RS11000.
- H2O [cytosol] + ATP [cytosol] + fe3 [extracellular space] -> ADP [cytosol] + Phosphate [cytosol] + H+ [cytosol] + fe3 [cytosol]. ATP phosphohydrolase (ferric-ion-transporting) (EC 3.6.3.30, 7.2.2.e), no gene assigned.
- H2O [cytosol] + ATP [cytosol] + Hg2+ [cytosol] -> ADP [cytosol] + Phosphate [cytosol] + H+ [cytosol] + Hg2+ [extracellular space]. Mercury (Hg+2) ABC transporter, encoded by ATHE_RS11485.
- Sulfate + H+ -> 2 O2 + H2S in the cytosol. Hydrogen sulfide oxidation, no gene assigned.